L-phenylalanine biosynthesis I in an organism or community that the file does not name
Subsystem of bin_207 (David-Lee86/min-com-choc), a genome-scale metabolic model of an organism or community that the file does not name. It holds 3 reactions and 6 genes.

1. Chorismate pyruvatemutase
   chorismate → prephenate  (cytosol)
   Genes: bin_207_contig6_468356_468652_-

2. Prephenate hydro-lyase (decarboxylating)
   H+ + prephenate → 3-phenyl-2-oxopropanoate + H2O + CO2  (cytosol)
   Genes: bin_207_contig10_152569_153405_+

3. L-Phenylalanine:2-oxoglutarate aminotransferase
   L-phenylalanine + 2-oxoglutarate ⇌ 3-phenyl-2-oxopropanoate + L-glutamate  (cytosol)
   Genes: (bin_207_contig10_18971_20191_+) or (bin_207_contig10_21073_21402_+) or (bin_207_contig10_20285_21139_+) or (bin_207_contig6_695137_696339_-)

Genes: bin_207_contig6_468356_468652_-, bin_207_contig10_18971_20191_+, bin_207_contig10_21073_21402_+, bin_207_contig10_20285_21139_+, bin_207_contig6_695137_696339_-, bin_207_contig10_152569_153405_+